Pathway: Glycerolipid metabolism - Klebsiella pneumoniae subsp. pneumoniae MGH 78578 (serotype K52)
KEGG pathway kpn00561
Organism: Klebsiella pneumoniae subsp. pneumoniae MGH 78578 (serotype K52) (Prokaryotes > Bacteria > Enterobacteria > Klebsiella)
Genes are placed on KEGG's reference pathway by orthology. The organism may not use every step.
Class: Metabolism > Lipid metabolism

Reactions:
- sn-Glycerol 3-phosphate => 1-Acyl-sn-glycerol 3-phosphate. sn-Glycerol 3-phosphate + Acyl-CoA <=> 1-Acyl-sn-glycerol 3-phosphate + CoA (R00851, EC 2.3.1.15). Catalysed by glycerol-3-phosphate O-acyltransferase: plsB (KPN_04429).
- 1-Acyl-sn-glycerol 3-phosphate => Phosphatidate. Phosphatidate + CoA <=> 1-Acyl-sn-glycerol 3-phosphate + Acyl-CoA (R02241, EC 2.3.1.51). Catalysed by 1-acyl-sn-glycerol-3-phosphate acyltransferase: plsC (KPN_03436).
- Glycerol => sn-Glycerol 3-phosphate. ATP + Glycerol <=> ADP + sn-Glycerol 3-phosphate (R00847, EC 2.7.1.30). Catalysed by glycerol kinase: KPN_00591, glpK (KPN_04011).
- Acyl phosphate + sn-Glycerol 3-phosphate => 1-Acyl-sn-glycerol 3-phosphate. Acyl phosphate + sn-Glycerol 3-phosphate <=> 1-Acyl-sn-glycerol 3-phosphate + Orthophosphate (R12241, EC 2.3.1.275). Catalysed by acyl phosphate:glycerol-3-phosphate acyltransferase: ygiH (KPN_03463).
- 1,2-Diacyl-sn-glycerol => Phosphatidate. ATP + 1,2-Diacyl-sn-glycerol <=> ADP + Phosphatidate (R02240, EC 2.7.1.107). Catalysed by diacylglycerol kinase (ATP): dgkA (KPN_04430).
- Digalactosyl-diacylglycerol => 1,2-Diacyl-3-beta-D-galactosyl-sn-glycerol. Digalactosyl-diacylglycerol + H2O <=> 1,2-Diacyl-3-beta-D-galactosyl-sn-glycerol + D-Galactose (R04470, EC 3.2.1.22). Catalysed by alpha-galactosidase: melA (KPN_04505); alpha-galactosidase: KPN_04203.
- Glycerol <=> Glycerone. Glycerol + NAD+ <=> Glycerone + NADH + H+ (R01034, EC 1.1.1.6). Catalysed by glycerol dehydrogenase: dhaD (KPN_03494), gldA (KPN_04241).
- Glycerone => Glycerone phosphate. ATP + Glycerone <=> ADP + Glycerone phosphate (R01011, EC 2.7.1.29). Catalysed by glycerone kinase: dhaK (KPN_03498).
- Glycerone => Glycerone phosphate. Phosphoenolpyruvate + Glycerone <=> Pyruvate + Glycerone phosphate (R01012, EC 2.7.1.121). Catalysed by phosphoenolpyruvate---glycerone phosphotransferase subunit DhaK: dhaK (KPN_03495); phosphoenolpyruvate---glycerone phosphotransferase subunit DhaL: dhaL (KPN_03496); phosphoenolpyruvate---glycerone phosphotransferase subunit DhaM: dhaM (KPN_03497).
- D-Glycerate => 2-Phospho-D-glycerate. D-Glycerate + ATP <=> 2-Phospho-D-glycerate + ADP (R08572, EC 2.7.1.165). Catalysed by glycerate 2-kinase: KPN_01689, garK (KPN_03129), garK (KPN_03536).
- Glycerol => 3-Hydroxypropanal. Glycerol <=> 3-Hydroxypropanal + H2O (R01047, EC 4.2.1.30). Catalysed by glycerol dehydratase large subunit: dhaB1 (KPN_03489); glycerol dehydratase medium subunit: dhaB2 (KPN_03488); glycerol dehydratase small subunit: dhaB3 (KPN_03487).
- 3-Hydroxypropanal => Propane-1,3-diol. Propane-1,3-diol + NAD+ <=> 3-Hydroxypropanal + NADH + H+ (R03119, EC 1.1.1.202). Catalysed by 1,3-propanediol dehydrogenase: dhaT (KPN_03491).
- Acyl-[acyl-carrier protein] => Acyl phosphate. Acyl-[acyl-carrier protein] + Orthophosphate <=> Acyl phosphate + Acyl-carrier protein (R12240, EC 2.3.1.274). Catalysed by phosphate acyltransferase: plsX (KPN_01088).
